Citric Acid Cycle in an organism or community that the file does not name
Subsystem of SRR9222265.asm1 (Gibbons-Lab/2021_microbiome_course_data), a genome-scale metabolic model of an organism or community that the file does not name. It holds 16 reactions and 18 genes.
The model file names no subsystems; reactions are grouped by the subsystem or pathway that their identifiers have in BiGG, VMH, KEGG or MetaCyc, so a group may be only a fragment of its pathway.

- CoA + S Succinyldihydrolipoamide → Dihydrolipoamide + Succinyl-CoA in the cytosol. Oxoglutarate dehydrogenase (dihydrolipoamide S-succinyltransferase) (EC 2.3.1.61), encoded by k141_241_129.
- ATP + CoA + Succinate ⇌ ADP + Phosphate + Succinyl-CoA in the cytosol. Succinyl-CoA synthetase (ADP-forming) (EC 6.2.1.5), encoded by k141_274_24.
- FADH2 + Fumarate → FAD + Succinate in the cytosol. FRD (EC 1.3.5.1), encoded by k141_110_130.
- Fumarate + Menaquinol 8 → Menaquinone 8 + Succinate in the cytosol. Fumarate reductase, encoded by k141_110_130 or k141_221_57.
- 2-Demethylmenaquinol 8 + Fumarate → 2-Demethylmenaquinone 8 + Succinate in the cytosol. Fumarate reductase (EC 1.3.99.1), encoded by k141_110_130.
- Fumarate + H2O ⇌ L-Malate in the cytosol. Fumarase (EC 4.2.1.2), encoded by k141_101_30 or k141_108_85.
- L-Malate + NAD+ ⇌ H+ + NADH + Oxaloacetate in the cytosol. Malate dehydrogenase (EC 1.1.1.299, 1.1.1.37), encoded by k141_103_161.
- Acetyl-CoA + H2O + Oxaloacetate → Citrate + CoA + H+ in the cytosol. Citrate synthase (EC 2.3.3.1, 2.3.3.16, 2.3.3.3), encoded by k141_1_269.
- Citrate ⇌ Isocitrate in the cytosol. Aconitate hydratase (EC 4.2.1.3), encoded by k141_1_271 or (k141_141_4 and k141_141_5).
- Cis-Aconitate + H2O ⇌ Isocitrate in the cytosol. Aconitase (half-reaction B, Isocitrate hydro-lyase) (EC 4.2.1.3), encoded by k141_1_271.
- Isocitrate + NADP+ ⇌ 2-Oxoglutarate + CO2 + NADPH in the cytosol. Isocitrate dehydrogenase (NADP) (EC 1.1.1.42), encoded by k141_1_270.
- 2-Oxoglutarate + CoA + NAD+ → CO2 + NADH + Succinyl-CoA in the cytosol. 2-Oxogluterate dehydrogenase (EC 1.2.1.52, 1.2.4.2, 1.8.1.4, 2.3.1.61), encoded by k141_110_113 or k141_241_129 or k141_241_90 or (k141_110_113 and k141_1_597) or (k141_110_113 and k141_241_129) or (k141_1_597 and k141_241_129).
- 2-Oxoglutarate + CoA + 2 Oxidized ferredoxin → CO2 + 2 Reduced ferredoxin + H+ + Succinyl-CoA in the cytosol. MNXR84838, encoded by k141_108_45 and k141_108_46.
- 2-Oxoglutarate + H+ → CO2 + Succinic semialdehyde in the cytosol. 2 oxoglutarate decarboxylase (EC 4.1.1.71), encoded by k141_1_211.
- Citrate ⇌ Cis-Aconitate + H2O in the cytosol. Aconitase (half-reaction A, Citrate hydro-lyase) (EC 4.2.1.3), encoded by k141_1_271.
- FADH2 + Fumarate → FAD + Succinate in the cytosol. Succinate dehydrogenase (EC 1.3.5.1), encoded by k141_110_130 or k141_221_57.